A KEGG organism pathway
Organism: Corynebacterium poyangense (Prokaryotes > Bacteria > Actinomycetota > Corynebacterium)
Projected from a reference pathway through KEGG orthologs, so not all of it need apply to this organism.

## Reaction sequence 1
(1) Pyruvate => (S)-2-Acetolactate. (S)-2-Acetolactate + CO2 <=> 2 Pyruvate (R00226, EC 2.2.1.6). Catalysed by acetolactate synthase I/II/III large subunit: GP475_05150, GP475_08550, GP475_11195; acetolactate synthase I/III small subunit: ilvN (GP475_05155).
(2) (S)-2-Acetolactate <=> 3-Hydroxy-3-methyl-2-oxobutanoic acid (R05071, EC 1.1.1.86). Catalysed by ketol-acid reductoisomerase: ilvC (GP475_05160).
(3) 3-Hydroxy-3-methyl-2-oxobutanoic acid => (R)-2,3-Dihydroxy-3-methylbutanoate. (R)-2,3-Dihydroxy-3-methylbutanoate + NADP+ <=> 3-Hydroxy-3-methyl-2-oxobutanoic acid + NADPH + H+ (R04440, EC 1.1.1.86). Catalysed by ketol-acid reductoisomerase: ilvC.
- Alternative to steps 2-3: (S)-2-Acetolactate => (R)-2,3-Dihydroxy-3-methylbutanoate. (R)-2,3-Dihydroxy-3-methylbutanoate + NADP+ <=> (S)-2-Acetolactate + NADPH + H+ (R04439, EC 1.1.1.86). Catalysed by ketol-acid reductoisomerase: ilvC.
(4) (R)-2,3-Dihydroxy-3-methylbutanoate => 3-Methyl-2-oxobutanoic acid. (R)-2,3-Dihydroxy-3-methylbutanoate <=> 3-Methyl-2-oxobutanoic acid + H2O (R04441, EC 4.2.1.9). Catalysed by dihydroxy-acid dehydratase: ilvD (GP475_05135).
(5) 3-Methyl-2-oxobutanoic acid <=> L-Valine. L-Valine + 2-Oxoglutarate <=> 3-Methyl-2-oxobutanoic acid + L-Glutamate (R01214, EC 2.6.1.42). Catalysed by branched-chain amino acid aminotransferase: GP475_08010.
(6) New starting compound: 2-Oxobutanoate => (S)-2-Aceto-2-hydroxybutanoate. Pyruvate + 2-Oxobutanoate <=> (S)-2-Aceto-2-hydroxybutanoate + CO2 (R08648, EC 2.2.1.6). Catalysed by acetolactate synthase I/II/III large subunit: GP475_05150, GP475_08550, GP475_11195; acetolactate synthase I/III small subunit: ilvN.
(7) (S)-2-Aceto-2-hydroxybutanoate <=> (R)-3-Hydroxy-3-methyl-2-oxopentanoate (R05069, EC 1.1.1.86). Catalysed by ketol-acid reductoisomerase: ilvC.
(8) (R)-3-Hydroxy-3-methyl-2-oxopentanoate => (R)-2,3-Dihydroxy-3-methylpentanoate. (R)-2,3-Dihydroxy-3-methylpentanoate + NADP+ <=> (R)-3-Hydroxy-3-methyl-2-oxopentanoate + NADPH + H+ (R05068, EC 1.1.1.86). Catalysed by ketol-acid reductoisomerase: ilvC.
(9) (R)-2,3-Dihydroxy-3-methylpentanoate => (S)-3-Methyl-2-oxopentanoic acid. (R)-2,3-Dihydroxy-3-methylpentanoate <=> (S)-3-Methyl-2-oxopentanoic acid + H2O (R05070, EC 4.2.1.9). Catalysed by dihydroxy-acid dehydratase: ilvD.
(10) (S)-3-Methyl-2-oxopentanoic acid <=> L-Isoleucine. L-Isoleucine + 2-Oxoglutarate <=> (S)-3-Methyl-2-oxopentanoic acid + L-Glutamate (R02199, EC 2.6.1.42). Catalysed by branched-chain amino acid aminotransferase: GP475_08010.

## Reaction sequence 2
(1) Oxaloacetate + Acetyl-CoA => Citrate. Citrate + CoA <=> Acetyl-CoA + H2O + Oxaloacetate (R00351, EC 2.3.3.1, 2.3.3.5). Catalysed by citrate synthase: GP475_03665; 2-methylcitrate synthase: GP475_02980.
(2) Citrate => Isocitrate. Citrate <=> cis-Aconitate + H2O (R01325, EC 4.2.1.3). Catalysed by aconitate hydratase A / 2-methylisocitrate dehydratase: acnA (GP475_06055). Then: Isocitrate <=> cis-Aconitate + H2O (R01900, EC 4.2.1.3). Catalysed by aconitate hydratase A / 2-methylisocitrate dehydratase: acnA. Alternatively: Citrate <=> Isocitrate (R01324, EC 4.2.1.3). Catalysed by aconitate hydratase A / 2-methylisocitrate dehydratase: acnA.
(3) Isocitrate => 2-Oxoglutarate. Isocitrate + NADP+ <=> Oxalosuccinate + NADPH + H+ (R01899, EC 1.1.1.42). Catalysed by isocitrate dehydrogenase: GP475_02890. Then: Oxalosuccinate <=> 2-Oxoglutarate + CO2 (R00268, EC 1.1.1.42). Catalysed by isocitrate dehydrogenase: GP475_02890. Alternatively: Isocitrate + NADP+ <=> 2-Oxoglutarate + CO2 + NADPH + H+ (R00267, EC 1.1.1.42). Catalysed by isocitrate dehydrogenase: GP475_02890.

## Reaction sequence 3
(1) L-Glutamate => N-Acetyl-L-glutamate. Acetyl-CoA + L-Glutamate <=> CoA + N-Acetyl-L-glutamate (R00259, EC 2.3.1.1). Catalysed by glutamate N-acetyltransferase / amino-acid N-acetyltransferase: argJ (GP475_05500); N-acetylglutamate synthase: GP475_10940.
(2) N-Acetyl-L-glutamate => N-Acetyl-L-glutamate 5-phosphate. ATP + N-Acetyl-L-glutamate <=> ADP + N-Acetyl-L-glutamate 5-phosphate (R02649, EC 2.7.2.8). Catalysed by acetylglutamate kinase: argB (GP475_05505).
(3) N-Acetyl-L-glutamate 5-phosphate => N-Acetyl-L-glutamate 5-semialdehyde. N-Acetyl-L-glutamate 5-semialdehyde + Orthophosphate + NADP+ <=> N-Acetyl-L-glutamate 5-phosphate + NADPH + H+ (R03443, EC 1.2.1.38). Catalysed by N-acetyl-gamma-glutamyl-phosphate reductase: GP475_05495.
(4) N-Acetyl-L-glutamate 5-semialdehyde => N-Acetylornithine. N-Acetylornithine + 2-Oxoglutarate <=> N-Acetyl-L-glutamate 5-semialdehyde + L-Glutamate (R02283, EC 2.6.1.11). Catalysed by acetylornithine/N-succinyldiaminopimelate aminotransferase: GP475_05510.
(5) N-Acetylornithine => L-Ornithine. N-Acetylornithine + L-Glutamate <=> L-Ornithine + N-Acetyl-L-glutamate (R02282, EC 2.3.1.35). Catalysed by glutamate N-acetyltransferase / amino-acid N-acetyltransferase: argJ.

## Reaction sequence 4
(1) 3-Methyl-2-oxobutanoic acid + Acetyl-CoA => alpha-Isopropylmalate. alpha-Isopropylmalate + CoA <=> Acetyl-CoA + 3-Methyl-2-oxobutanoic acid + H2O (R01213, EC 2.3.3.13). Catalysed by 2-isopropylmalate synthase: leuA (GP475_01360).
(2) alpha-Isopropylmalate => (2R,3S)-3-Isopropylmalate. alpha-Isopropylmalate <=> 2-Isopropylmaleate + H2O (R03968, EC 4.2.1.33). Catalysed by 3-isopropylmalate/(R)-2-methylmalate dehydratase large subunit: leuC (GP475_05305); 3-isopropylmalate/(R)-2-methylmalate dehydratase small subunit: leuD (GP475_05310). Then: (2R,3S)-3-Isopropylmalate <=> 2-Isopropylmaleate + H2O (R04001, EC 4.2.1.33). Catalysed by 3-isopropylmalate/(R)-2-methylmalate dehydratase large subunit: leuC; 3-isopropylmalate/(R)-2-methylmalate dehydratase small subunit: leuD.
(3) (2R,3S)-3-Isopropylmalate => 4-Methyl-2-oxopentanoate. (2R,3S)-3-Isopropylmalate + NAD+ <=> (2S)-2-Isopropyl-3-oxosuccinate + NADH + H+ (R04426, EC 1.1.1.85). Catalysed by 3-isopropylmalate dehydrogenase: GP475_05190. Then: 4-Methyl-2-oxopentanoate + CO2 <=> (2S)-2-Isopropyl-3-oxosuccinate (R01652). Non-enzymatic.

## Reaction sequence 5 (genes listed for only part of it)
(1) Pyruvate => (R)-2-Methylmalate. Reaction R07399. No gene is listed for this step.
(2) (R)-2-Methylmalate => 2-Methylmaleate. (R)-2-Methylmalate <=> 2-Methylmaleate + H2O (R03896, EC 4.2.1.35). Catalysed by 3-isopropylmalate/(R)-2-methylmalate dehydratase large subunit: leuC; 3-isopropylmalate/(R)-2-methylmalate dehydratase small subunit: leuD.
(3) 2-Methylmaleate => D-erythro-3-Methylmalate. 2-Methylmaleate + H2O <=> D-erythro-3-Methylmalate (R03898, EC 4.2.1.35). Catalysed by 3-isopropylmalate/(R)-2-methylmalate dehydratase large subunit: leuC; 3-isopropylmalate/(R)-2-methylmalate dehydratase small subunit: leuD.
(4) D-erythro-3-Methylmalate => 2-Oxobutanoate. 2-Oxobutanoate + CO2 + NADH + H+ <=> D-erythro-3-Methylmalate + NAD+ (R00994, EC 1.1.1.85). Catalysed by 3-isopropylmalate dehydrogenase: GP475_05190.

## Further reactions
- L-Aspartate => 4-Phospho-L-aspartate. ATP + L-Aspartate <=> ADP + 4-Phospho-L-aspartate (R00480, EC 2.7.2.4). Catalysed by aspartate kinase: GP475_01370.
- 4-Phospho-L-aspartate => L-Aspartate 4-semialdehyde. L-Aspartate 4-semialdehyde + Orthophosphate + NADP+ <=> 4-Phospho-L-aspartate + NADPH + H+ (R02291, EC 1.2.1.11). Catalysed by aspartate-semialdehyde dehydrogenase: GP475_01375.
- 2-Oxoglutarate <=> L-Glutamate. L-Alanine + 2-Oxoglutarate <=> Pyruvate + L-Glutamate (R00258, EC 2.6.1.2). Catalysed by alanine-synthesizing transaminase: GP475_11270.
- 2-Oxoglutarate => Succinyl-CoA. 2-Oxoglutarate + CoA + NAD+ <=> Succinyl-CoA + CO2 + NADH + H+ (R08549, EC 1.2.1.105). Catalysed by dihydrolipoyl dehydrogenase: lpdA (GP475_01760); multifunctional 2-oxoglutarate metabolism enzyme: GP475_04690.
- 2-Oxoadipate => Glutaryl-CoA. 2-Oxoadipate + CoA + NAD+ <=> Glutaryl-CoA + CO2 + NADH + H+ (R01933, EC 1.2.1.-). Catalysed by dihydrolipoyl dehydrogenase: lpdA.
- Pyruvate => Acetyl-CoA. Pyruvate + CoA + NAD+ <=> Acetyl-CoA + CO2 + NADH + H+ (R00209, EC 1.2.1.104). Catalysed by pyruvate dehydrogenase E1 component: aceE (GP475_08190); dihydrolipoyl dehydrogenase: lpdA; pyruvate dehydrogenase E2 component (dihydrolipoyllysine-residue acetyltransferase): sucB (GP475_08020).
- 3-Methyl-2-oxobutanoic acid => 2-Methylpropanoyl-CoA. 3-Methyl-2-oxobutanoic acid + CoA + NAD+ <=> 2-Methylpropanoyl-CoA + CO2 + NADH + H+ (R01210, EC 1.2.1.25). Catalysed by dihydrolipoyl dehydrogenase: lpdA.
- 2-Oxobutanoate <=> (S)-2-Aminobutanoate. (S)-2-Aminobutanoate + 2-Oxoglutarate <=> 2-Oxobutanoate + L-Glutamate (R10991, EC 2.6.1.42). Catalysed by branched-chain amino acid aminotransferase: GP475_08010.
- (S)-3-Methyl-2-oxopentanoic acid => (S)-2-Methylbutanoyl-CoA. (S)-3-Methyl-2-oxopentanoic acid + CoA + NAD+ <=> (S)-2-Methylbutanoyl-CoA + CO2 + NADH + H+ (R03171, EC 1.2.1.25). Catalysed by dihydrolipoyl dehydrogenase: lpdA.
- alpha-Isopropylmalate => (2R,3S)-3-Isopropylmalate. (2R,3S)-3-Isopropylmalate <=> alpha-Isopropylmalate (R10170, EC 4.2.1.33). Catalysed by 3-isopropylmalate/(R)-2-methylmalate dehydratase large subunit: leuC; 3-isopropylmalate/(R)-2-methylmalate dehydratase small subunit: leuD.
- (2R,3S)-3-Isopropylmalate => 4-Methyl-2-oxopentanoate. (2R,3S)-3-Isopropylmalate + NAD+ <=> 4-Methyl-2-oxopentanoate + CO2 + NADH + H+ (R10052, EC 1.1.1.85). Catalysed by 3-isopropylmalate dehydrogenase: GP475_05190.
- 4-Methyl-2-oxopentanoate <=> L-Leucine. L-Leucine + 2-Oxoglutarate <=> 4-Methyl-2-oxopentanoate + L-Glutamate (R01090, EC 2.6.1.42). Catalysed by branched-chain amino acid aminotransferase: GP475_08010.
- 4-Methyl-2-oxopentanoate => 3-Methylbutanoyl-CoA. 4-Methyl-2-oxopentanoate + CoA + NAD+ <=> 3-Methylbutanoyl-CoA + CO2 + NADH + H+ (R01651, EC 1.2.1.25). Catalysed by dihydrolipoyl dehydrogenase: lpdA.
- 2-(2'-Methylthio)ethylmalic acid <=> 3-(2'-Methylthio)ethylmalic acid (R08620, EC 4.2.1.170). Catalysed by 3-isopropylmalate/(R)-2-methylmalate dehydratase large subunit: leuC.
- Links 2-Oxo-5-methylthiopentanoic acid and Homomethionine. 2-Oxo-5-methylthiopentanoic acid + L-Amino acid <=> Homomethionine + 2-Oxo acid (R08622, EC 2.6.1.-). Catalysed by branched-chain amino acid aminotransferase: GP475_08010.
- 2-(3'-Methylthio)propylmalic acid <=> 3-(3'-Methylthio)propylmalic acid (R08624, EC 4.2.1.170). Catalysed by 3-isopropylmalate/(R)-2-methylmalate dehydratase large subunit: leuC.
- Links 2-Oxo-6-methylthiohexanoic acid and Dihomomethionine. 2-Oxo-6-methylthiohexanoic acid + L-Amino acid <=> Dihomomethionine + 2-Oxo acid (R08626, EC 2.6.1.-). Catalysed by branched-chain amino acid aminotransferase: GP475_08010.
- 2-(4'-Methylthio)butylmalic acid <=> 3-(4'-Methylthio)butylmalic acid (R08628, EC 4.2.1.170). Catalysed by 3-isopropylmalate/(R)-2-methylmalate dehydratase large subunit: leuC.
- 2-(5'-Methylthio)pentylmalic acid <=> 3-(5'-Methylthio)pentylmalic acid (R08634, EC 4.2.1.170). Catalysed by 3-isopropylmalate/(R)-2-methylmalate dehydratase large subunit: leuC.
- 2-(6'-Methylthio)hexylmalic acid <=> 3-(6'-Methylthio)hexylmalic acid (R08641, EC 4.2.1.170). Catalysed by 3-isopropylmalate/(R)-2-methylmalate dehydratase large subunit: leuC.
- 2-(7'-Methylthio)heptylmalic acid <=> 3-(7'-Methylthio)heptylmalic acid (R08645, EC 4.2.1.170). Catalysed by 3-isopropylmalate/(R)-2-methylmalate dehydratase large subunit: leuC.

Name of this pathway: 2-Oxocarboxylic acid metabolism - Corynebacterium poyangense
KEGG pathway cpoy01210
Class: Pathway map

2-Oxocarboxylic acids, also called 2-oxo acids and alpha-keto acids, are the most elementary set of metabolites that includes pyruvate (2-oxopropanoate), 2-oxobutanoate, oxaloacetate (2-oxosuccinate) and 2-oxoglutarate. This diagram illustrates the architecture of chain extension and modification reaction modules for 2-oxocarboxylic acids. The chain extension module RM001 is a tricarboxylic pathway where acetyl-CoA derived carbon is used to extend the chain length by one. The chain modification modules RM002 (including RM032) and RM033, together with a reductive amination step (RC00006 or RC00036), generate basic and branched-chain amino acids, respectively. The modification module RM030 is used in the biosynthesis of glucosinolates, a class of plant secondary metabolites, for conversion to oxime followed by addition of thio-glucose moiety. Furthermore, the chain extension from 2-oxoadipate to 2-oxosuberate is followed by coenzyme B biosynthesis in methonogenic archaea.

## Modules complete in this genome
- Valine/isoleucine biosynthesis, pyruvate => valine / 2-oxobutanoate => isoleucine (M00019)
- Ornithine biosynthesis, glutamate => ornithine (M00028)
- Citrate cycle, first carbon oxidation, oxaloacetate => 2-oxoglutarate (M00010)
- Citrate cycle, second carbon oxidation, 2-oxoglutarate => oxaloacetate (M00011)
- Leucine biosynthesis, 2-oxoisovalerate => 2-oxoisocaproate (M00432)
- Pyruvate oxidation, pyruvate => acetyl-CoA (M00307)

## Related pathways
- Citrate cycle (TCA cycle); Arginine biosynthesis; Alanine, aspartate and glutamate metabolism; Glycine, serine and threonine metabolism; Cysteine and methionine metabolism; Valine, leucine and isoleucine biosynthesis; Lysine biosynthesis; Lysine degradation; Pyruvate metabolism; Propanoate metabolism; Methane metabolism
